Path2Models BMID000000141220: alpha-Linolenic acid metabolism
Organism: Escherichia coli O81 (strain ED1a)
12 reactions and 9 genes.
The model assigns no subsystems; reactions are grouped by the KEGG pathway of their KEGG reaction, so a group may be only a fragment of its pathway. Arrows are two-way because the pipeline did not curate directions.

- CoA + OPC4-3-ketoacyl-CoA <-> acetyl-CoA(4-) + jasmonoyl-CoA in the intracellular. R07899 (EC 2.3.1.16), encoded by ECED1_2805 or ECED1_4547 or MetaCyc_GJCU_2836_MONOMER or MetaCyc_GJCU_4592_MONOMER.
- H2O + jasmonoyl-CoA <-> H(+) + CoA + (+)-7-iso-jasmonate in the intracellular. R07902 (EC 3.1.2.20, 3.2.1.-), encoded by MetaCyc_GJCU_478_MONOMER.
- CoA + OPC6-3-ketoacyl-CoA <-> acetyl-CoA(4-) + OPC4-CoA in the intracellular. R07895 (EC 2.3.1.16), encoded by ECED1_2805 or ECED1_4547 or MetaCyc_GJCU_2836_MONOMER or MetaCyc_GJCU_4592_MONOMER.
- CoA + OPC8-3-ketoacyl-CoA <-> acetyl-CoA(4-) + OPC6-CoA in the intracellular. R07891 (EC 2.3.1.16), encoded by ECED1_2805 or ECED1_4547 or MetaCyc_GJCU_2836_MONOMER or MetaCyc_GJCU_4592_MONOMER.
- alpha-linolenate + 1-acylglycerophosphocholine <-> a 1,2-diacyl-sn-glycero-3-phosphocholine + H2O in the intracellular. R07859 (EC 3.1.1.4), encoded by ECED1_4506.
- 2-acylglycerophosphocholine + alpha-linolenate <-> a 1,2-diacyl-sn-glycero-3-phosphocholine + H2O in the intracellular. R07860 (EC 3.1.1.32), encoded by ECED1_4506.
- H(+) + NADH(2-) + OPC4-3-ketoacyl-CoA <-> OPC4-3-hydroxyacyl-CoA + NAD(+) in the intracellular. R07898 (EC 1.1.1.211, 1.1.1.35), encoded by MetaCyc_GJCU_2835_MONOMER or MetaCyc_GJCU_4593_MONOMER.
- H2O + OPC4-trans-2-enoyl-CoA <-> OPC4-3-hydroxyacyl-CoA in the intracellular. R07897 (EC 4.2.1.17, 4.2.1.74), encoded by MetaCyc_GJCU_5104_MONOMER.
- H(+) + NADH(2-) + OPC6-3-ketoacyl-CoA <-> OPC6-3-hydroxyacyl-CoA + NAD(+) in the intracellular. R07894 (EC 1.1.1.211, 1.1.1.35), encoded by MetaCyc_GJCU_2835_MONOMER or MetaCyc_GJCU_4593_MONOMER.
- H2O + OPC6-trans-2-enoyl-CoA <-> OPC6-3-hydroxyacyl-CoA in the intracellular. R07893 (EC 4.2.1.17, 4.2.1.74), encoded by MetaCyc_GJCU_5104_MONOMER.
- H(+) + NADH(2-) + OPC8-3-ketoacyl-CoA <-> OPC8-3-hydroxyacyl-CoA + NAD(+) in the intracellular. R07890 (EC 1.1.1.211, 1.1.1.35), encoded by MetaCyc_GJCU_2835_MONOMER or MetaCyc_GJCU_4593_MONOMER.
- H2O + OPC8-trans-2-enoyl-CoA <-> OPC8-3-hydroxyacyl-CoA in the intracellular. R07889 (EC 4.2.1.17, 4.2.1.74), encoded by MetaCyc_GJCU_5104_MONOMER.

Genes: ECED1_2805, ECED1_4547, MetaCyc_GJCU_2836_MONOMER, MetaCyc_GJCU_4592_MONOMER, ECED1_4506, MetaCyc_GJCU_2835_MONOMER, MetaCyc_GJCU_4593_MONOMER, MetaCyc_GJCU_478_MONOMER, MetaCyc_GJCU_5104_MONOMER